Alanine and Aspartate Metabolism in an organism or community that the file does not name
Subsystem of iTgon (maureencarey/paradigm), a genome-scale metabolic model of an organism or community that the file does not name. It holds 6 reactions.
The model file names no subsystems; reactions are grouped by the subsystem or pathway that their identifiers have in BiGG, VMH, KEGG or MetaCyc, so a group may be only a fragment of its pathway.

1. L-alanine transaminase (ALATA_L), EC 2.6.1.2
   2-Oxoglutarate + L_Alanine → L_Glutamate + Pyruvate  (cytoplasm)

2. Aspartate transaminase (ASPTA), EC 2.6.1.1
   2-Oxoglutarate + L_Aspartate ⇌ L_Glutamate + Oxaloacetate  (cytoplasm)

3. E L-alanine-alpha-keto acid aminotransferase (ASPTA6), EC 2.6.1.12
   L_Alanine + Oxaloacetate → L_Aspartate + Pyruvate  (cytoplasm)

4. L-aspartase (ASPT), EC 4.3.1.1
   L_Aspartate → Fumarate + Ammonium  (cytoplasm)

5. Asparagine synthase (glutamine-hydrolysing) (ASNS1), EC 6.3.5.4
   L_Aspartate + ATP + L_Glutamine + H2O → AMP + L_Asparagine + L_Glutamate + H+ + Diphosphate  (cytoplasm)

6. L-asparaginase (ASNN), EC 3.5.1.1, 3.5.5.4, 3.5.1.38
   L_Asparagine + H2O → L_Aspartate + Ammonium  (cytoplasm)